Aminoacyl-tRNA biosynthesis - Lysobacter enzymogenes C3
KEGG pathway lez00970
Organism: Lysobacter enzymogenes C3 (Prokaryotes > Bacteria > other Gammaproteobacteria > Lysobacter)
The steps and any description are KEGG's general ones. This genome's genes are matched to them by orthology.
Class: Genetic Information Processing > Translation

## Reactions
  L-Tyrosine => L-Tyrosyl-tRNA(Tyr). ATP + L-Tyrosine + tRNA(Tyr) <=> AMP + Diphosphate + L-Tyrosyl-tRNA(Tyr) (R02918, EC 6.1.1.1). Catalysed by tyrosyl-tRNA synthetase: tyrS (GLE_0265).
  L-Alanine => L-Alanyl-tRNA. ATP + L-Alanine + tRNA(Ala) <=> AMP + Diphosphate + L-Alanyl-tRNA (R03038, EC 6.1.1.7). Catalysed by alanyl-tRNA synthetase: alaS (GLE_3200).
  L-Arginine => L-Arginyl-tRNA(Arg). ATP + L-Arginine + tRNA(Arg) <=> AMP + Diphosphate + L-Arginyl-tRNA(Arg) (R03646, EC 6.1.1.19). Catalysed by arginyl-tRNA synthetase: argS (GLE_0249).
  L-Asparagine => L-Asparaginyl-tRNA(Asn). ATP + L-Asparagine + tRNA(Asn) <=> AMP + Diphosphate + L-Asparaginyl-tRNA(Asn) (R03648, EC 6.1.1.22). Catalysed by asparaginyl-tRNA synthetase: asnS (GLE_2656).
  L-Cysteine => L-Cysteinyl-tRNA(Cys). ATP + L-Cysteine + tRNA(Cys) <=> AMP + Diphosphate + L-Cysteinyl-tRNA(Cys) (R03650, EC 6.1.1.16). Catalysed by cysteinyl-tRNA synthetase: cysS (GLE_1832).
  L-Glutamine => Glutaminyl-tRNA. ATP + L-Glutamine + tRNA(Gln) <=> AMP + Diphosphate + Glutaminyl-tRNA (R03652, EC 6.1.1.18). Catalysed by glutaminyl-tRNA synthetase: glnS (GLE_3895).
  Glycine => Glycyl-tRNA(Gly). ATP + Glycine + tRNA(Gly) <=> AMP + Diphosphate + Glycyl-tRNA(Gly) (R03654, EC 6.1.1.14). Catalysed by glycyl-tRNA synthetase alpha chain: glyQ (GLE_0128); glycyl-tRNA synthetase beta chain: glyS (GLE_0129).
  L-Histidine => L-Histidyl-tRNA(His). ATP + L-Histidine + tRNA(His) <=> AMP + Diphosphate + L-Histidyl-tRNA(His) (R03655, EC 6.1.1.21). Catalysed by histidyl-tRNA synthetase: hisS (GLE_1891).
  L-Isoleucine => L-Isoleucyl-tRNA(Ile). ATP + L-Isoleucine + tRNA(Ile) <=> AMP + Diphosphate + L-Isoleucyl-tRNA(Ile) (R03656, EC 6.1.1.5). Catalysed by isoleucyl-tRNA synthetase: ileS (GLE_3286).
  L-Leucine => L-Leucyl-tRNA. ATP + L-Leucine + tRNA(Leu) <=> AMP + Diphosphate + L-Leucyl-tRNA (R03657, EC 6.1.1.4). Catalysed by leucyl-tRNA synthetase: leuS (GLE_3437).
  L-Lysine => L-Lysyl-tRNA. ATP + L-Lysine + tRNA(Lys) <=> AMP + Diphosphate + L-Lysyl-tRNA (R03658, EC 6.1.1.6). Catalysed by lysyl-tRNA synthetase, class II: lysS (GLE_2278).
  L-Methionine => L-Methionyl-tRNA. ATP + L-Methionine + tRNA(Met) <=> AMP + Diphosphate + L-Methionyl-tRNA (R03659, EC 6.1.1.10). Catalysed by methionyl-tRNA synthetase: metG (GLE_3161).
  L-Methionyl-tRNA + 10-Formyltetrahydrofolate <=> Tetrahydrofolate + N-Formylmethionyl-tRNA (R03940, EC 2.1.2.9). Catalysed by methionyl-tRNA formyltransferase: fmt (GLE_0357).
  L-Phenylalanine => L-Phenylalanyl-tRNA(Phe). ATP + L-Phenylalanine + tRNA(Phe) <=> AMP + Diphosphate + L-Phenylalanyl-tRNA(Phe) (R03660, EC 6.1.1.20). Catalysed by phenylalanyl-tRNA synthetase alpha chain: pheS (GLE_3565); phenylalanyl-tRNA synthetase beta chain: pheT (GLE_3564).
  L-Proline => L-Prolyl-tRNA(Pro). ATP + L-Proline + tRNA(Pro) <=> AMP + Diphosphate + L-Prolyl-tRNA(Pro) (R03661, EC 6.1.1.15). Catalysed by prolyl-tRNA synthetase: proS (GLE_1842), proS (GLE_4202).
  L-Serine => L-Seryl-tRNA(Ser). ATP + L-Serine + tRNA(Ser) <=> AMP + Diphosphate + L-Seryl-tRNA(Ser) (R03662, EC 6.1.1.11). Catalysed by seryl-tRNA synthetase: serS (GLE_2978).
  L-Threonine => L-Threonyl-tRNA(Thr). ATP + L-Threonine + tRNA(Thr) <=> AMP + Diphosphate + L-Threonyl-tRNA(Thr) (R03663, EC 6.1.1.3). Catalysed by threonyl-tRNA synthetase: thrS (GLE_3570).
  L-Tryptophan => L-Tryptophanyl-tRNA(Trp). ATP + L-Tryptophan + tRNA(Trp) <=> AMP + Diphosphate + L-Tryptophanyl-tRNA(Trp) (R03664, EC 6.1.1.2). Catalysed by tryptophanyl-tRNA synthetase: trpS (GLE_4329).
  L-Valine => L-Valyl-tRNA(Val). ATP + L-Valine + tRNA(Val) <=> AMP + Diphosphate + L-Valyl-tRNA(Val) (R03665, EC 6.1.1.9). Catalysed by valyl-tRNA synthetase: valS (GLE_4197).
  L-Aspartate => L-Aspartyl-tRNA(Asp). tRNA(Asp) + L-Aspartate + ATP <=> L-Aspartyl-tRNA(Asp) + Diphosphate + AMP (R05577, EC 6.1.1.12). Catalysed by aspartyl-tRNA synthetase: aspS (GLE_4069).
  L-Glutamate => L-Glutamyl-tRNA(Glu). tRNA(Glu) + L-Glutamate + ATP <=> L-Glutamyl-tRNA(Glu) + Diphosphate + AMP (R05578, EC 6.1.1.17). Catalysed by glutamyl-tRNA synthetase: gltX (GLE_1348).
  L-Serine => L-Seryl-tRNA(Sec). ATP + L-Serine + tRNA(Sec) <=> AMP + Diphosphate + L-Seryl-tRNA(Sec) (R08218, EC 6.1.1.11). Catalysed by seryl-tRNA synthetase: serS.

## Other genes on the map
  GLE_6007: tRNA-Ala [K14218]
  GLE_6056: tRNA-Ala [K14218]
  GLE_6013: tRNA-Ala [K14218]
  GLE_6054: tRNA-Ala [K14218]
  GLE_6018: tRNA-Ala [K14218]
  GLE_6037: tRNA-Arg [K14219]
  GLE_6011: tRNA-Arg [K14219]
  GLE_6001: tRNA-Arg [K14219]
  GLE_6028: tRNA-Arg [K14219]
  GLE_6027: tRNA-Arg [K14219]
  GLE_6042: tRNA-Asn [K14220]
  GLE_6031: tRNA-Asp [K14221]
  GLE_6032: tRNA-Asp [K14221]
  GLE_6025: tRNA-Cys [K14222]
  GLE_6047: tRNA-Gln [K14223]
  GLE_6049: tRNA-Gln [K14223]
  GLE_6019: tRNA-Glu [K14224]
  GLE_6026: tRNA-Glu [K14224]
  GLE_6009: tRNA-Gly [K14225]
  GLE_6023: tRNA-Gly [K14225]
  GLE_6024: tRNA-Gly [K14225]
  GLE_6058: tRNA-Gly [K14225]
  GLE_6057: tRNA-Gly [K14225]
  GLE_6036: tRNA-His [K14226]
  GLE_6055: tRNA-Ile [K14227]
  GLE_6008: tRNA-Ile [K14227]
  GLE_6012: tRNA-Leu [K14228]
  GLE_6017: tRNA-Leu [K14228]
  GLE_6015: tRNA-Leu [K14228]
  GLE_6034: tRNA-Leu [K14228]
  GLE_6002: tRNA-Leu [K14228]
  GLE_6003: tRNA-Leu [K14228]
  GLE_6004: tRNA-Leu [K14228]
  GLE_6005: tRNA-Leu [K14228]
  GLE_6006: tRNA-Leu [K14228]
  GLE_6022: tRNA-Leu [K14228]
  GLE_6048: tRNA-Lys [K14229]
  GLE_6035: tRNA-Lys [K14229]
  GLE_6016: tRNA-Met [K14230]
  GLE_6053: tRNA-Met [K14230]
  GLE_6052: tRNA-Met [K14230]
  GLE_6039: tRNA-Phe [K14231]
  GLE_6014: tRNA-Pro [K14232]
  GLE_6038: tRNA-Pro [K14232]
  GLE_6040: tRNA-Pro [K14232]
  GLE_6020: tRNA-Ser [K14233]
  GLE_6010: tRNA-Ser [K14233]
  GLE_8010: tRNA-Ser [K14233]
  GLE_6029: tRNA-Ser [K14233]
  GLE_6044: tRNA-Thr [K14234]
  GLE_6050: tRNA-Thr [K14234]
  GLE_6030: tRNA-Thr [K14234]
  GLE_6043: tRNA-Trp [K14235]
  GLE_6046: tRNA-Tyr [K14236]
  GLE_6033: tRNA-Val [K14237]
  GLE_6041: tRNA-Val [K14237]
  GLE_6021: tRNA-Val [K14237]
